Serotonin and melatonin biosynthesis in Homo sapiens
Subsystem of blankName (saracardoso/Metabolic_Models), a genome-scale metabolic model of Homo sapiens. It holds 13 reactions and 29 genes.

1. MAR04537, EC 1.14.16.4
   O2 + tetrahydrobiopterin + tryptophan => 4alpha-hydroxytetrahydrobiopterin + 5-hydroxy-L-tryptophan  (cytosol)
   Genes: TPH1 or TPH2

2. MAR04545, EC 4.1.1.28
   5-hydroxy-L-tryptophan + H+ => CO2 + serotonin  (cytosol)
   Genes: DDC
   Evidence: PMID 11513473

3. MAR04546, EC 2.3.1.87
   acetyl-CoA + serotonin => CoA + H+ + N-acetyl-serotonin  (cytosol)
   Genes: AANAT

4. MAR04547, EC 2.1.1.4
   N-acetyl-serotonin + SAM => H+ + melatonin + SAH  (cytosol)
   Genes: ASMT

5. MAR04548, EC 1.14.14.1
   6-hydroxymelatonin + H+ <=> hydroxide + melatonin  (cytosol)
   Genes: CYP1B1 or CYP1A1 or CYP1A2
   Evidence: PMID 12044950

6. MAR04552
   hydroxide + melatonin => melatonin radical  (cytosol)
   Evidence: PMID 12044950 Closed in the default model.

7. MAR04550, EC 1.13.11.52
   melatonin + O2 => formyl-N-acetyl-5-methoxykynurenamine  (cytosol)
   Genes: IDO1 or IDO2
   Evidence: PMID 12044950, 12044950 Closed in the default model.

8. MAR04558, EC 1.4.3.4
   H2O + O2 + serotonin => 5-hydroxyindoleacetaldehyde + H+ + H2O2 + NH3  (cytosol)
   Genes: MAOB or MAOA Closed in the default model.

9. MAR04559, EC 1.2.1.3
   5-hydroxyindoleacetaldehyde + H2O + NAD+ => 5-hydroxyindoleacetate + 2 H+ + NADH  (cytosol)
   Genes: ALDH3A2 or ALDH2 or ALDH1B1 or ALDH9A1 or ALDH7A1
   Evidence: PMID 8155713, 8605195

10. MAR04560, EC 1.2.3.1
   5-hydroxyindoleacetaldehyde + H2O + O2 => 5-hydroxyindoleacetate + H+ + H2O2  (cytosol)
   Genes: AOX1
   Evidence: PMID 11569919, 16143537 Closed in the default model.

11. MAR04561, EC 1.1.1.1
   5-hydroxyindoleacetaldehyde + H+ + NADPH <=> 5-hydroxytryptophol + NADP+  (cytosol)
   Genes: ADHFE1 or ADH6 or ADH1A or ADH7 or ADH1B or ADH5 or ADH4 or ADH1C
   Evidence: PMID 10336614, 10336614, 10336614

12. MAR04563, EC 2.1.1.6
   5-hydroxytryptophol + SAM => 5-methoxytryptophol + H+ + SAH  (cytosol)
   Genes: COMT or LRRC51 or TOMT
   Evidence: PMID 7743212, 11821057

13. MAR04553
   cyclic-3-hydroxymelatonin + H2O => hydroxide + melatonin radical  (cytosol)
   Evidence: PMID 12044950 Closed in the default model.